GCA_036503815.1 (dienerlab/2026_strain_course): crotonyl-CoA/ethylmalonyl-CoA/hydroxybutyryl-CoA cycle (engineered)
Organism: an organism or community that the file does not name
6 reactions and 3 genes.

- Malyl-CoA <-> Glyoxalate + Acetyl-CoA in the cytosol. (3S)-3-carboxy-3-hydroxypropanoyl-CoA glyoxylate-lyase (acetyl-CoA-forming) (EC 4.1.3.24), no gene assigned. KEGG R00473; MetaNetX MNXR106546.
- H2O + Glyoxalate + Acetyl-CoA -> H+ + CoA + L-Malate in the cytosol. acetyl-CoA:glyoxylate C-acetyltransferase (thioester-hydrolysing, carboxymethyl-forming) (EC 2.3.3.9), encoded by AP027764_1_4250 or AP027764_1_785. KEGG R00472; MetaNetX MNXR101347.
- H+ + Glyoxalate + Propionyl-CoA <-> L-erythro-3-Methylmalyl-CoA in the cytosol. L-erythro-3-Methylmalyl-CoA glyoxylate-lyase (propanoyl-CoA-forming) (EC 4.1.3.24), no gene assigned. KEGG R00934; MetaNetX MNXR106758.
- L-erythro-3-Methylmalyl-CoA <-> H2O + Mesaconyl-CoA in the cytosol. rxn03440 (EC 4.2.1.148), no gene assigned. KEGG R05076; MetaNetX MNXR109302.
- L-methylmalonyl-CoA <-> Succinyl-CoA in the cytosol. (R)-Methylmalonyl-CoA CoA-carbonylmutase (EC 5.4.99.2), encoded by AP027764_1_850. KEGG R00833; MetaNetX MNXR101661.
- L-methylmalonyl-CoA <-> D-methylmalonyl-CoA in the cytosol. Methylmalonyl-CoA epimerase (EC 5.1.99.1), no gene assigned. KEGG R02765; MetaNetX MNXR101657.